One subsystem of Model Exported from COBRA Toolbox (emilpaulitz/PCM), a genome-scale metabolic model of an organism or community that the file does not name: 1302 reactions and 102 genes (part 18 of 19).

reaction | equation | compartment | EC | gene rule | PMID
photosystem II | 2 H2O, water [chloroplast] + 4 H+, proton [chloroplast] + 4 Photon [chloroplast] + 2 Plastoquinone-9 [chloroplast] -> O2, oxygen [chloroplast] + 4 H+, proton [thylakoidLumen] + 2 Plastoquinol-9 [chloroplast] | several | 1.10.3.9 | ATZin9_CG10140 and ATZin9_CG10200 and ATZin9_CG10790 and ATZin9_CG10870 and AtCg00070 and AtCg00080 and AtCg00220 and AtCg00270 and AtCg00300 and AtCg00550 and AtCg00560 and AtCg00570 and AtCg00580 and AtCg00690 and AtCg00700 and ATZin9_1G15510 and ATZin9_1G42340 and ATZin9_1G59980 and ATZin9_1G70640 and ATZin9_2G15290 and ATZin9_2G30920 and ATZin9_3G30300 and ATZin9_3G46220 and ATZin9_4G14790 | -
photosystem II | 2 H2O, water [chloroplast] + 4 H+, proton [chloroplast] + 4 Photon [chloroplast] + 2 Plastoquinone-9 [chloroplast] -> O2, oxygen [chloroplast] + 4 H+, proton [thylakoidLumen] + 2 Plastoquinol-9 [chloroplast] | several | 1.10.3.9 | ATZin9_CG10440 and ATZin9_CG10540 and ATZin9_CG10550 and ATZin9_CG11140 and AtCg00070 and AtCg00080 and AtCg00220 and AtCg00270 and AtCg00300 and AtCg00550 and AtCg00560 and AtCg00570 and AtCg00580 and AtCg00690 and AtCg00700 and ATZin9_1G15510 and ATZin9_1G42340 and ATZin9_1G59980 and ATZin9_1G70640 and ATZin9_2G15290 and ATZin9_2G30920 and ATZin9_3G30300 and ATZin9_4G28790 and ATZin9_5G64690 | -
photosystem II | 2 H2O, water [chloroplast] + 4 H+, proton [chloroplast] + 4 Photon [chloroplast] + 2 Plastoquinone-9 [chloroplast] -> O2, oxygen [chloroplast] + 4 H+, proton [thylakoidLumen] + 2 Plastoquinol-9 [chloroplast] | several | 1.10.3.9 | ATZin9_CG10200 and ATZin9_CG10320 and ATZin9_CG10330 and ATZin9_CG11140 and AtCg00070 and AtCg00080 and AtCg00220 and AtCg00270 and AtCg00300 and AtCg00550 and AtCg00560 and AtCg00570 and AtCg00580 and AtCg00690 and AtCg00700 and ATZin9_1G15510 and ATZin9_1G42340 and ATZin9_1G59980 and ATZin9_1G70640 and ATZin9_2G15290 and ATZin9_2G30920 and ATZin9_3G30300 and ATZin9_3G46220 and ATZin9_4G14790 | -
photosystem II | 2 H2O, water [chloroplast] + 4 H+, proton [chloroplast] + 4 Photon [chloroplast] + 2 Plastoquinone-9 [chloroplast] -> O2, oxygen [chloroplast] + 4 H+, proton [thylakoidLumen] + 2 Plastoquinol-9 [chloroplast] | several | 1.10.3.9 | ATZin9_CG10140 and ATZin9_CG10440 and ATZin9_CG10550 and ATZin9_CG10860 and AtCg00070 and AtCg00080 and AtCg00220 and AtCg00270 and AtCg00300 and AtCg00550 and AtCg00560 and AtCg00570 and AtCg00580 and AtCg00690 and AtCg00700 and ATZin9_1G15510 and ATZin9_1G42340 and ATZin9_1G59980 and ATZin9_1G70640 and ATZin9_2G15290 and ATZin9_2G30920 and ATZin9_3G30300 and ATZin9_3G46220 and ATZin9_4G14790 | -
photosystem II | 2 H2O, water [chloroplast] + 4 H+, proton [chloroplast] + 4 Photon [chloroplast] + 2 Plastoquinone-9 [chloroplast] -> O2, oxygen [chloroplast] + 4 H+, proton [thylakoidLumen] + 2 Plastoquinol-9 [chloroplast] | several | 1.10.3.9 | ATZin9_CG10140 and ATZin9_CG10440 and ATZin9_CG10540 and ATZin9_CG10870 and AtCg00070 and AtCg00080 and AtCg00220 and AtCg00270 and AtCg00300 and AtCg00550 and AtCg00560 and AtCg00570 and AtCg00580 and AtCg00690 and AtCg00700 and ATZin9_1G15510 and ATZin9_1G42340 and ATZin9_1G59980 and ATZin9_1G70640 and ATZin9_2G15290 and ATZin9_2G30920 and ATZin9_3G30300 and ATZin9_3G46220 and ATZin9_4G14790 | -
photosystem II | 2 H2O, water [chloroplast] + 4 H+, proton [chloroplast] + 4 Photon [chloroplast] + 2 Plastoquinone-9 [chloroplast] -> O2, oxygen [chloroplast] + 4 H+, proton [thylakoidLumen] + 2 Plastoquinol-9 [chloroplast] | several | 1.10.3.9 | ATZin9_CG10040 and ATZin9_CG10200 and ATZin9_CG10860 and ATZin9_CG10870 and AtCg00070 and AtCg00080 and AtCg00220 and AtCg00270 and AtCg00300 and AtCg00550 and AtCg00560 and AtCg00570 and AtCg00580 and AtCg00690 and AtCg00700 and ATZin9_1G15510 and ATZin9_1G42340 and ATZin9_1G59980 and ATZin9_1G70640 and ATZin9_2G15290 and ATZin9_2G30920 and ATZin9_3G30300 and ATZin9_3G46220 and ATZin9_4G14790 | -
photosystem II | 2 H2O, water [chloroplast] + 4 H+, proton [chloroplast] + 4 Photon [chloroplast] + 2 Plastoquinone-9 [chloroplast] -> O2, oxygen [chloroplast] + 4 H+, proton [thylakoidLumen] + 2 Plastoquinol-9 [chloroplast] | several | 1.10.3.9 | ATZin9_CG10040 and ATZin9_CG10200 and ATZin9_CG10800 and ATZin9_CG10930 and AtCg00070 and AtCg00080 and AtCg00220 and AtCg00270 and AtCg00300 and AtCg00550 and AtCg00560 and AtCg00570 and AtCg00580 and AtCg00690 and AtCg00700 and ATZin9_1G15510 and ATZin9_1G42340 and ATZin9_1G59980 and ATZin9_1G70640 and ATZin9_2G15290 and ATZin9_2G30920 and ATZin9_3G30300 and ATZin9_3G46220 and ATZin9_4G14790 | -
photosystem II | 2 H2O, water [chloroplast] + 4 H+, proton [chloroplast] + 4 Photon [chloroplast] + 2 Plastoquinone-9 [chloroplast] -> O2, oxygen [chloroplast] + 4 H+, proton [thylakoidLumen] + 2 Plastoquinol-9 [chloroplast] | several | 1.10.3.9 | ATZin9_CG10040 and ATZin9_CG10200 and ATZin9_CG10790 and ATZin9_CG10940 and AtCg00070 and AtCg00080 and AtCg00220 and AtCg00270 and AtCg00300 and AtCg00550 and AtCg00560 and AtCg00570 and AtCg00580 and AtCg00690 and AtCg00700 and ATZin9_1G15510 and ATZin9_1G42340 and ATZin9_1G59980 and ATZin9_1G70640 and ATZin9_2G15290 and ATZin9_2G30920 and ATZin9_3G30300 and ATZin9_3G46220 and ATZin9_4G14790 | -
photosystem II | 2 H2O, water [chloroplast] + 4 H+, proton [chloroplast] + 4 Photon [chloroplast] + 2 Plastoquinone-9 [chloroplast] -> O2, oxygen [chloroplast] + 4 H+, proton [thylakoidLumen] + 2 Plastoquinol-9 [chloroplast] | several | 1.10.3.9 | ATZin9_CG10040 and ATZin9_CG10440 and ATZin9_CG10550 and ATZin9_CG10930 and AtCg00070 and AtCg00080 and AtCg00220 and AtCg00270 and AtCg00300 and AtCg00550 and AtCg00560 and AtCg00570 and AtCg00580 and AtCg00690 and AtCg00700 and ATZin9_1G15510 and ATZin9_1G42340 and ATZin9_1G59980 and ATZin9_1G70640 and ATZin9_2G15290 and ATZin9_2G30920 and ATZin9_3G30300 and ATZin9_3G46220 and ATZin9_4G14790 | -
photosystem II | 2 H2O, water [chloroplast] + 4 H+, proton [chloroplast] + 4 Photon [chloroplast] + 2 Plastoquinone-9 [chloroplast] -> O2, oxygen [chloroplast] + 4 H+, proton [thylakoidLumen] + 2 Plastoquinol-9 [chloroplast] | several | 1.10.3.9 | ATZin9_CG10040 and ATZin9_CG10440 and ATZin9_CG10540 and ATZin9_CG10940 and AtCg00070 and AtCg00080 and AtCg00220 and AtCg00270 and AtCg00300 and AtCg00550 and AtCg00560 and AtCg00570 and AtCg00580 and AtCg00690 and AtCg00700 and ATZin9_1G15510 and ATZin9_1G42340 and ATZin9_1G59980 and ATZin9_1G70640 and ATZin9_2G15290 and ATZin9_2G30920 and ATZin9_3G30300 and ATZin9_3G46220 and ATZin9_4G14790 | -
photosystem II | 2 H2O, water [chloroplast] + 4 H+, proton [chloroplast] + 4 Photon [chloroplast] + 2 Plastoquinone-9 [chloroplast] -> O2, oxygen [chloroplast] + 4 H+, proton [thylakoidLumen] + 2 Plastoquinol-9 [chloroplast] | several | 1.10.3.9 | ATZin9_CG10140 and ATZin9_CG10200 and ATZin9_CG10790 and ATZin9_CG10800 and AtCg00070 and AtCg00080 and AtCg00220 and AtCg00270 and AtCg00300 and AtCg00550 and AtCg00560 and AtCg00570 and AtCg00580 and AtCg00690 and AtCg00700 and ATZin9_1G15510 and ATZin9_1G42340 and ATZin9_1G59980 and ATZin9_1G70640 and ATZin9_2G15290 and ATZin9_2G30920 and ATZin9_3G30300 and ATZin9_3G46220 and ATZin9_4G14790 | -
photosystem II | 2 H2O, water [chloroplast] + 4 H+, proton [chloroplast] + 4 Photon [chloroplast] + 2 Plastoquinone-9 [chloroplast] -> O2, oxygen [chloroplast] + 4 H+, proton [thylakoidLumen] + 2 Plastoquinol-9 [chloroplast] | several | 1.10.3.9 | ATZin9_CG10140 and ATZin9_CG10440 and ATZin9_CG10550 and ATZin9_CG10790 and AtCg00070 and AtCg00080 and AtCg00220 and AtCg00270 and AtCg00300 and AtCg00550 and AtCg00560 and AtCg00570 and AtCg00580 and AtCg00690 and AtCg00700 and ATZin9_1G15510 and ATZin9_1G42340 and ATZin9_1G59980 and ATZin9_1G70640 and ATZin9_2G15290 and ATZin9_2G30920 and ATZin9_3G30300 and ATZin9_3G46220 and ATZin9_4G14790 | -
photosystem II | 2 H2O, water [chloroplast] + 4 H+, proton [chloroplast] + 4 Photon [chloroplast] + 2 Plastoquinone-9 [chloroplast] -> O2, oxygen [chloroplast] + 4 H+, proton [thylakoidLumen] + 2 Plastoquinol-9 [chloroplast] | several | 1.10.3.9 | ATZin9_CG10200 and ATZin9_CG10330 and ATZin9_CG10930 and ATZin9_CG11200 and AtCg00070 and AtCg00080 and AtCg00220 and AtCg00270 and AtCg00300 and AtCg00550 and AtCg00560 and AtCg00570 and AtCg00580 and AtCg00690 and AtCg00700 and ATZin9_1G15510 and ATZin9_1G42340 and ATZin9_1G59980 and ATZin9_1G70640 and ATZin9_2G15290 and ATZin9_2G30920 and ATZin9_3G30300 and ATZin9_4G28790 and ATZin9_5G64690 | -
photosystem II | 2 H2O, water [chloroplast] + 4 H+, proton [chloroplast] + 4 Photon [chloroplast] + 2 Plastoquinone-9 [chloroplast] -> O2, oxygen [chloroplast] + 4 H+, proton [thylakoidLumen] + 2 Plastoquinol-9 [chloroplast] | several | 1.10.3.9 | ATZin9_CG10140 and ATZin9_CG10440 and ATZin9_CG10540 and ATZin9_CG10800 and AtCg00070 and AtCg00080 and AtCg00220 and AtCg00270 and AtCg00300 and AtCg00550 and AtCg00560 and AtCg00570 and AtCg00580 and AtCg00690 and AtCg00700 and ATZin9_1G15510 and ATZin9_1G42340 and ATZin9_1G59980 and ATZin9_1G70640 and ATZin9_2G15290 and ATZin9_2G30920 and ATZin9_3G30300 and ATZin9_3G46220 and ATZin9_4G14790 | -
photosystem II | 2 H2O, water [chloroplast] + 4 H+, proton [chloroplast] + 4 Photon [chloroplast] + 2 Plastoquinone-9 [chloroplast] -> O2, oxygen [chloroplast] + 4 H+, proton [thylakoidLumen] + 2 Plastoquinol-9 [chloroplast] | several | 1.10.3.9 | ATZin9_CG10040 and ATZin9_CG10200 and ATZin9_CG10800 and ATZin9_CG10860 and AtCg00070 and AtCg00080 and AtCg00220 and AtCg00270 and AtCg00300 and AtCg00550 and AtCg00560 and AtCg00570 and AtCg00580 and AtCg00690 and AtCg00700 and ATZin9_1G15510 and ATZin9_1G42340 and ATZin9_1G59980 and ATZin9_1G70640 and ATZin9_2G15290 and ATZin9_2G30920 and ATZin9_3G30300 and ATZin9_3G46220 and ATZin9_4G14790 | -
photosystem II | 2 H2O, water [chloroplast] + 4 H+, proton [chloroplast] + 4 Photon [chloroplast] + 2 Plastoquinone-9 [chloroplast] -> O2, oxygen [chloroplast] + 4 H+, proton [thylakoidLumen] + 2 Plastoquinol-9 [chloroplast] | several | 1.10.3.9 | ATZin9_CG10040 and ATZin9_CG10200 and ATZin9_CG10790 and ATZin9_CG10870 and AtCg00070 and AtCg00080 and AtCg00220 and AtCg00270 and AtCg00300 and AtCg00550 and AtCg00560 and AtCg00570 and AtCg00580 and AtCg00690 and AtCg00700 and ATZin9_1G15510 and ATZin9_1G42340 and ATZin9_1G59980 and ATZin9_1G70640 and ATZin9_2G15290 and ATZin9_2G30920 and ATZin9_3G30300 and ATZin9_3G46220 and ATZin9_4G14790 | -
photosystem II | 2 H2O, water [chloroplast] + 4 H+, proton [chloroplast] + 4 Photon [chloroplast] + 2 Plastoquinone-9 [chloroplast] -> O2, oxygen [chloroplast] + 4 H+, proton [thylakoidLumen] + 2 Plastoquinol-9 [chloroplast] | several | 1.10.3.9 | ATZin9_CG10040 and ATZin9_CG10440 and ATZin9_CG10550 and ATZin9_CG10860 and AtCg00070 and AtCg00080 and AtCg00220 and AtCg00270 and AtCg00300 and AtCg00550 and AtCg00560 and AtCg00570 and AtCg00580 and AtCg00690 and AtCg00700 and ATZin9_1G15510 and ATZin9_1G42340 and ATZin9_1G59980 and ATZin9_1G70640 and ATZin9_2G15290 and ATZin9_2G30920 and ATZin9_3G30300 and ATZin9_3G46220 and ATZin9_4G14790 | -
photosystem II | 2 H2O, water [chloroplast] + 4 H+, proton [chloroplast] + 4 Photon [chloroplast] + 2 Plastoquinone-9 [chloroplast] -> O2, oxygen [chloroplast] + 4 H+, proton [thylakoidLumen] + 2 Plastoquinol-9 [chloroplast] | several | 1.10.3.9 | ATZin9_CG10040 and ATZin9_CG10440 and ATZin9_CG10540 and ATZin9_CG10870 and AtCg00070 and AtCg00080 and AtCg00220 and AtCg00270 and AtCg00300 and AtCg00550 and AtCg00560 and AtCg00570 and AtCg00580 and AtCg00690 and AtCg00700 and ATZin9_1G15510 and ATZin9_1G42340 and ATZin9_1G59980 and ATZin9_1G70640 and ATZin9_2G15290 and ATZin9_2G30920 and ATZin9_3G30300 and ATZin9_3G46220 and ATZin9_4G14790 | -
photosystem II | 2 H2O, water [chloroplast] + 4 H+, proton [chloroplast] + 4 Photon [chloroplast] + 2 Plastoquinone-9 [chloroplast] -> O2, oxygen [chloroplast] + 4 H+, proton [thylakoidLumen] + 2 Plastoquinol-9 [chloroplast] | several | 1.10.3.9 | ATZin9_CG10140 and ATZin9_CG10330 and ATZin9_CG10440 and ATZin9_CG10930 and AtCg00070 and AtCg00080 and AtCg00220 and AtCg00270 and AtCg00300 and AtCg00550 and AtCg00560 and AtCg00570 and AtCg00580 and AtCg00690 and AtCg00700 and ATZin9_1G15510 and ATZin9_1G42340 and ATZin9_1G59980 and ATZin9_1G70640 and ATZin9_2G15290 and ATZin9_2G30920 and ATZin9_3G30300 and ATZin9_3G46220 and ATZin9_4G14790 | -
photosystem II | 2 H2O, water [chloroplast] + 4 H+, proton [chloroplast] + 4 Photon [chloroplast] + 2 Plastoquinone-9 [chloroplast] -> O2, oxygen [chloroplast] + 4 H+, proton [thylakoidLumen] + 2 Plastoquinol-9 [chloroplast] | several | 1.10.3.9 | ATZin9_CG10140 and ATZin9_CG10320 and ATZin9_CG10440 and ATZin9_CG10940 and AtCg00070 and AtCg00080 and AtCg00220 and AtCg00270 and AtCg00300 and AtCg00550 and AtCg00560 and AtCg00570 and AtCg00580 and AtCg00690 and AtCg00700 and ATZin9_1G15510 and ATZin9_1G42340 and ATZin9_1G59980 and ATZin9_1G70640 and ATZin9_2G15290 and ATZin9_2G30920 and ATZin9_3G30300 and ATZin9_3G46220 and ATZin9_4G14790 | -
photosystem II | 2 H2O, water [chloroplast] + 4 H+, proton [chloroplast] + 4 Photon [chloroplast] + 2 Plastoquinone-9 [chloroplast] -> O2, oxygen [chloroplast] + 4 H+, proton [thylakoidLumen] + 2 Plastoquinol-9 [chloroplast] | several | 1.10.3.9 | ATZin9_CG10040 and ATZin9_CG10200 and ATZin9_CG10790 and ATZin9_CG10800 and AtCg00070 and AtCg00080 and AtCg00220 and AtCg00270 and AtCg00300 and AtCg00550 and AtCg00560 and AtCg00570 and AtCg00580 and AtCg00690 and AtCg00700 and ATZin9_1G15510 and ATZin9_1G42340 and ATZin9_1G59980 and ATZin9_1G70640 and ATZin9_2G15290 and ATZin9_2G30920 and ATZin9_3G30300 and ATZin9_3G46220 and ATZin9_4G14790 | -
photosystem II | 2 H2O, water [chloroplast] + 4 H+, proton [chloroplast] + 4 Photon [chloroplast] + 2 Plastoquinone-9 [chloroplast] -> O2, oxygen [chloroplast] + 4 H+, proton [thylakoidLumen] + 2 Plastoquinol-9 [chloroplast] | several | 1.10.3.9 | ATZin9_CG10140 and ATZin9_CG10200 and ATZin9_CG10550 and ATZin9_CG10930 and AtCg00070 and AtCg00080 and AtCg00220 and AtCg00270 and AtCg00300 and AtCg00550 and AtCg00560 and AtCg00570 and AtCg00580 and AtCg00690 and AtCg00700 and ATZin9_1G15510 and ATZin9_1G42340 and ATZin9_1G59980 and ATZin9_1G70640 and ATZin9_2G15290 and ATZin9_2G30920 and ATZin9_3G30300 and ATZin9_3G46220 and ATZin9_4G14790 | -
photosystem II | 2 H2O, water [chloroplast] + 4 H+, proton [chloroplast] + 4 Photon [chloroplast] + 2 Plastoquinone-9 [chloroplast] -> O2, oxygen [chloroplast] + 4 H+, proton [thylakoidLumen] + 2 Plastoquinol-9 [chloroplast] | several | 1.10.3.9 | ATZin9_CG10140 and ATZin9_CG10200 and ATZin9_CG10540 and ATZin9_CG10940 and AtCg00070 and AtCg00080 and AtCg00220 and AtCg00270 and AtCg00300 and AtCg00550 and AtCg00560 and AtCg00570 and AtCg00580 and AtCg00690 and AtCg00700 and ATZin9_1G15510 and ATZin9_1G42340 and ATZin9_1G59980 and ATZin9_1G70640 and ATZin9_2G15290 and ATZin9_2G30920 and ATZin9_3G30300 and ATZin9_3G46220 and ATZin9_4G14790 | -
photosystem II | 2 H2O, water [chloroplast] + 4 H+, proton [chloroplast] + 4 Photon [chloroplast] + 2 Plastoquinone-9 [chloroplast] -> O2, oxygen [chloroplast] + 4 H+, proton [thylakoidLumen] + 2 Plastoquinol-9 [chloroplast] | several | 1.10.3.9 | ATZin9_CG10200 and ATZin9_CG10320 and ATZin9_CG10940 and ATZin9_CG11200 and AtCg00070 and AtCg00080 and AtCg00220 and AtCg00270 and AtCg00300 and AtCg00550 and AtCg00560 and AtCg00570 and AtCg00580 and AtCg00690 and AtCg00700 and ATZin9_1G15510 and ATZin9_1G42340 and ATZin9_1G59980 and ATZin9_1G70640 and ATZin9_2G15290 and ATZin9_2G30920 and ATZin9_3G30300 and ATZin9_4G28790 and ATZin9_5G64690 | -
photosystem II | 2 H2O, water [chloroplast] + 4 H+, proton [chloroplast] + 4 Photon [chloroplast] + 2 Plastoquinone-9 [chloroplast] -> O2, oxygen [chloroplast] + 4 H+, proton [thylakoidLumen] + 2 Plastoquinol-9 [chloroplast] | several | 1.10.3.9 | ATZin9_CG10040 and ATZin9_CG10440 and ATZin9_CG10550 and ATZin9_CG10790 and AtCg00070 and AtCg00080 and AtCg00220 and AtCg00270 and AtCg00300 and AtCg00550 and AtCg00560 and AtCg00570 and AtCg00580 and AtCg00690 and AtCg00700 and ATZin9_1G15510 and ATZin9_1G42340 and ATZin9_1G59980 and ATZin9_1G70640 and ATZin9_2G15290 and ATZin9_2G30920 and ATZin9_3G30300 and ATZin9_3G46220 and ATZin9_4G14790 | -
photosystem II | 2 H2O, water [chloroplast] + 4 H+, proton [chloroplast] + 4 Photon [chloroplast] + 2 Plastoquinone-9 [chloroplast] -> O2, oxygen [chloroplast] + 4 H+, proton [thylakoidLumen] + 2 Plastoquinol-9 [chloroplast] | several | 1.10.3.9 | ATZin9_CG10040 and ATZin9_CG10440 and ATZin9_CG10540 and ATZin9_CG10800 and AtCg00070 and AtCg00080 and AtCg00220 and AtCg00270 and AtCg00300 and AtCg00550 and AtCg00560 and AtCg00570 and AtCg00580 and AtCg00690 and AtCg00700 and ATZin9_1G15510 and ATZin9_1G42340 and ATZin9_1G59980 and ATZin9_1G70640 and ATZin9_2G15290 and ATZin9_2G30920 and ATZin9_3G30300 and ATZin9_3G46220 and ATZin9_4G14790 | -
photosystem II | 2 H2O, water [chloroplast] + 4 H+, proton [chloroplast] + 4 Photon [chloroplast] + 2 Plastoquinone-9 [chloroplast] -> O2, oxygen [chloroplast] + 4 H+, proton [thylakoidLumen] + 2 Plastoquinol-9 [chloroplast] | several | 1.10.3.9 | ATZin9_CG10140 and ATZin9_CG10330 and ATZin9_CG10440 and ATZin9_CG10860 and AtCg00070 and AtCg00080 and AtCg00220 and AtCg00270 and AtCg00300 and AtCg00550 and AtCg00560 and AtCg00570 and AtCg00580 and AtCg00690 and AtCg00700 and ATZin9_1G15510 and ATZin9_1G42340 and ATZin9_1G59980 and ATZin9_1G70640 and ATZin9_2G15290 and ATZin9_2G30920 and ATZin9_3G30300 and ATZin9_3G46220 and ATZin9_4G14790 | -
photosystem II | 2 H2O, water [chloroplast] + 4 H+, proton [chloroplast] + 4 Photon [chloroplast] + 2 Plastoquinone-9 [chloroplast] -> O2, oxygen [chloroplast] + 4 H+, proton [thylakoidLumen] + 2 Plastoquinol-9 [chloroplast] | several | 1.10.3.9 | ATZin9_CG10140 and ATZin9_CG10320 and ATZin9_CG10440 and ATZin9_CG10870 and AtCg00070 and AtCg00080 and AtCg00220 and AtCg00270 and AtCg00300 and AtCg00550 and AtCg00560 and AtCg00570 and AtCg00580 and AtCg00690 and AtCg00700 and ATZin9_1G15510 and ATZin9_1G42340 and ATZin9_1G59980 and ATZin9_1G70640 and ATZin9_2G15290 and ATZin9_2G30920 and ATZin9_3G30300 and ATZin9_3G46220 and ATZin9_4G14790 | -
photosystem II | 2 H2O, water [chloroplast] + 4 H+, proton [chloroplast] + 4 Photon [chloroplast] + 2 Plastoquinone-9 [chloroplast] -> O2, oxygen [chloroplast] + 4 H+, proton [thylakoidLumen] + 2 Plastoquinol-9 [chloroplast] | several | 1.10.3.9 | ATZin9_CG10140 and ATZin9_CG10200 and ATZin9_CG10550 and ATZin9_CG10860 and AtCg00070 and AtCg00080 and AtCg00220 and AtCg00270 and AtCg00300 and AtCg00550 and AtCg00560 and AtCg00570 and AtCg00580 and AtCg00690 and AtCg00700 and ATZin9_1G15510 and ATZin9_1G42340 and ATZin9_1G59980 and ATZin9_1G70640 and ATZin9_2G15290 and ATZin9_2G30920 and ATZin9_3G30300 and ATZin9_3G46220 and ATZin9_4G14790 | -
photosystem II | 2 H2O, water [chloroplast] + 4 H+, proton [chloroplast] + 4 Photon [chloroplast] + 2 Plastoquinone-9 [chloroplast] -> O2, oxygen [chloroplast] + 4 H+, proton [thylakoidLumen] + 2 Plastoquinol-9 [chloroplast] | several | 1.10.3.9 | ATZin9_CG10140 and ATZin9_CG10200 and ATZin9_CG10540 and ATZin9_CG10870 and AtCg00070 and AtCg00080 and AtCg00220 and AtCg00270 and AtCg00300 and AtCg00550 and AtCg00560 and AtCg00570 and AtCg00580 and AtCg00690 and AtCg00700 and ATZin9_1G15510 and ATZin9_1G42340 and ATZin9_1G59980 and ATZin9_1G70640 and ATZin9_2G15290 and ATZin9_2G30920 and ATZin9_3G30300 and ATZin9_3G46220 and ATZin9_4G14790 | -
photosystem II | 2 H2O, water [chloroplast] + 4 H+, proton [chloroplast] + 4 Photon [chloroplast] + 2 Plastoquinone-9 [chloroplast] -> O2, oxygen [chloroplast] + 4 H+, proton [thylakoidLumen] + 2 Plastoquinol-9 [chloroplast] | several | 1.10.3.9 | ATZin9_CG10040 and ATZin9_CG10330 and ATZin9_CG10440 and ATZin9_CG10930 and AtCg00070 and AtCg00080 and AtCg00220 and AtCg00270 and AtCg00300 and AtCg00550 and AtCg00560 and AtCg00570 and AtCg00580 and AtCg00690 and AtCg00700 and ATZin9_1G15510 and ATZin9_1G42340 and ATZin9_1G59980 and ATZin9_1G70640 and ATZin9_2G15290 and ATZin9_2G30920 and ATZin9_3G30300 and ATZin9_3G46220 and ATZin9_4G14790 | -
photosystem II | 2 H2O, water [chloroplast] + 4 H+, proton [chloroplast] + 4 Photon [chloroplast] + 2 Plastoquinone-9 [chloroplast] -> O2, oxygen [chloroplast] + 4 H+, proton [thylakoidLumen] + 2 Plastoquinol-9 [chloroplast] | several | 1.10.3.9 | ATZin9_CG10040 and ATZin9_CG10320 and ATZin9_CG10440 and ATZin9_CG10940 and AtCg00070 and AtCg00080 and AtCg00220 and AtCg00270 and AtCg00300 and AtCg00550 and AtCg00560 and AtCg00570 and AtCg00580 and AtCg00690 and AtCg00700 and ATZin9_1G15510 and ATZin9_1G42340 and ATZin9_1G59980 and ATZin9_1G70640 and ATZin9_2G15290 and ATZin9_2G30920 and ATZin9_3G30300 and ATZin9_3G46220 and ATZin9_4G14790 | -
photosystem II | 2 H2O, water [chloroplast] + 4 H+, proton [chloroplast] + 4 Photon [chloroplast] + 2 Plastoquinone-9 [chloroplast] -> O2, oxygen [chloroplast] + 4 H+, proton [thylakoidLumen] + 2 Plastoquinol-9 [chloroplast] | several | 1.10.3.9 | ATZin9_CG10040 and ATZin9_CG10200 and ATZin9_CG10550 and ATZin9_CG10930 and AtCg00070 and AtCg00080 and AtCg00220 and AtCg00270 and AtCg00300 and AtCg00550 and AtCg00560 and AtCg00570 and AtCg00580 and AtCg00690 and AtCg00700 and ATZin9_1G15510 and ATZin9_1G42340 and ATZin9_1G59980 and ATZin9_1G70640 and ATZin9_2G15290 and ATZin9_2G30920 and ATZin9_3G30300 and ATZin9_3G46220 and ATZin9_4G14790 | -
photosystem II | 2 H2O, water [chloroplast] + 4 H+, proton [chloroplast] + 4 Photon [chloroplast] + 2 Plastoquinone-9 [chloroplast] -> O2, oxygen [chloroplast] + 4 H+, proton [thylakoidLumen] + 2 Plastoquinol-9 [chloroplast] | several | 1.10.3.9 | ATZin9_CG10040 and ATZin9_CG10200 and ATZin9_CG10540 and ATZin9_CG10940 and AtCg00070 and AtCg00080 and AtCg00220 and AtCg00270 and AtCg00300 and AtCg00550 and AtCg00560 and AtCg00570 and AtCg00580 and AtCg00690 and AtCg00700 and ATZin9_1G15510 and ATZin9_1G42340 and ATZin9_1G59980 and ATZin9_1G70640 and ATZin9_2G15290 and ATZin9_2G30920 and ATZin9_3G30300 and ATZin9_3G46220 and ATZin9_4G14790 | -
photosystem II | 2 H2O, water [chloroplast] + 4 H+, proton [chloroplast] + 4 Photon [chloroplast] + 2 Plastoquinone-9 [chloroplast] -> O2, oxygen [chloroplast] + 4 H+, proton [thylakoidLumen] + 2 Plastoquinol-9 [chloroplast] | several | 1.10.3.9 | ATZin9_CG10200 and ATZin9_CG10330 and ATZin9_CG10930 and ATZin9_CG11140 and AtCg00070 and AtCg00080 and AtCg00220 and AtCg00270 and AtCg00300 and AtCg00550 and AtCg00560 and AtCg00570 and AtCg00580 and AtCg00690 and AtCg00700 and ATZin9_1G15510 and ATZin9_1G42340 and ATZin9_1G59980 and ATZin9_1G70640 and ATZin9_2G15290 and ATZin9_2G30920 and ATZin9_3G30300 and ATZin9_4G28790 and ATZin9_5G64690 | -
photosystem II | 2 H2O, water [chloroplast] + 4 H+, proton [chloroplast] + 4 Photon [chloroplast] + 2 Plastoquinone-9 [chloroplast] -> O2, oxygen [chloroplast] + 4 H+, proton [thylakoidLumen] + 2 Plastoquinol-9 [chloroplast] | several | 1.10.3.9 | ATZin9_CG10140 and ATZin9_CG10330 and ATZin9_CG10440 and ATZin9_CG10790 and AtCg00070 and AtCg00080 and AtCg00220 and AtCg00270 and AtCg00300 and AtCg00550 and AtCg00560 and AtCg00570 and AtCg00580 and AtCg00690 and AtCg00700 and ATZin9_1G15510 and ATZin9_1G42340 and ATZin9_1G59980 and ATZin9_1G70640 and ATZin9_2G15290 and ATZin9_2G30920 and ATZin9_3G30300 and ATZin9_3G46220 and ATZin9_4G14790 | -
photosystem II | 2 H2O, water [chloroplast] + 4 H+, proton [chloroplast] + 4 Photon [chloroplast] + 2 Plastoquinone-9 [chloroplast] -> O2, oxygen [chloroplast] + 4 H+, proton [thylakoidLumen] + 2 Plastoquinol-9 [chloroplast] | several | 1.10.3.9 | ATZin9_CG10140 and ATZin9_CG10320 and ATZin9_CG10440 and ATZin9_CG10800 and AtCg00070 and AtCg00080 and AtCg00220 and AtCg00270 and AtCg00300 and AtCg00550 and AtCg00560 and AtCg00570 and AtCg00580 and AtCg00690 and AtCg00700 and ATZin9_1G15510 and ATZin9_1G42340 and ATZin9_1G59980 and ATZin9_1G70640 and ATZin9_2G15290 and ATZin9_2G30920 and ATZin9_3G30300 and ATZin9_3G46220 and ATZin9_4G14790 | -
photosystem II | 2 H2O, water [chloroplast] + 4 H+, proton [chloroplast] + 4 Photon [chloroplast] + 2 Plastoquinone-9 [chloroplast] -> O2, oxygen [chloroplast] + 4 H+, proton [thylakoidLumen] + 2 Plastoquinol-9 [chloroplast] | several | 1.10.3.9 | ATZin9_CG10140 and ATZin9_CG10200 and ATZin9_CG10550 and ATZin9_CG10790 and AtCg00070 and AtCg00080 and AtCg00220 and AtCg00270 and AtCg00300 and AtCg00550 and AtCg00560 and AtCg00570 and AtCg00580 and AtCg00690 and AtCg00700 and ATZin9_1G15510 and ATZin9_1G42340 and ATZin9_1G59980 and ATZin9_1G70640 and ATZin9_2G15290 and ATZin9_2G30920 and ATZin9_3G30300 and ATZin9_3G46220 and ATZin9_4G14790 | -
photosystem II | 2 H2O, water [chloroplast] + 4 H+, proton [chloroplast] + 4 Photon [chloroplast] + 2 Plastoquinone-9 [chloroplast] -> O2, oxygen [chloroplast] + 4 H+, proton [thylakoidLumen] + 2 Plastoquinol-9 [chloroplast] | several | 1.10.3.9 | ATZin9_CG10140 and ATZin9_CG10200 and ATZin9_CG10540 and ATZin9_CG10800 and AtCg00070 and AtCg00080 and AtCg00220 and AtCg00270 and AtCg00300 and AtCg00550 and AtCg00560 and AtCg00570 and AtCg00580 and AtCg00690 and AtCg00700 and ATZin9_1G15510 and ATZin9_1G42340 and ATZin9_1G59980 and ATZin9_1G70640 and ATZin9_2G15290 and ATZin9_2G30920 and ATZin9_3G30300 and ATZin9_3G46220 and ATZin9_4G14790 | -
photosystem II | 2 H2O, water [chloroplast] + 4 H+, proton [chloroplast] + 4 Photon [chloroplast] + 2 Plastoquinone-9 [chloroplast] -> O2, oxygen [chloroplast] + 4 H+, proton [thylakoidLumen] + 2 Plastoquinol-9 [chloroplast] | several | 1.10.3.9 | ATZin9_CG10140 and ATZin9_CG10440 and ATZin9_CG10540 and ATZin9_CG10550 and AtCg00070 and AtCg00080 and AtCg00220 and AtCg00270 and AtCg00300 and AtCg00550 and AtCg00560 and AtCg00570 and AtCg00580 and AtCg00690 and AtCg00700 and ATZin9_1G15510 and ATZin9_1G42340 and ATZin9_1G59980 and ATZin9_1G70640 and ATZin9_2G15290 and ATZin9_2G30920 and ATZin9_3G30300 and ATZin9_3G46220 and ATZin9_4G14790 | -
photosystem II | 2 H2O, water [chloroplast] + 4 H+, proton [chloroplast] + 4 Photon [chloroplast] + 2 Plastoquinone-9 [chloroplast] -> O2, oxygen [chloroplast] + 4 H+, proton [thylakoidLumen] + 2 Plastoquinol-9 [chloroplast] | several | 1.10.3.9 | ATZin9_CG10040 and ATZin9_CG10330 and ATZin9_CG10440 and ATZin9_CG10860 and AtCg00070 and AtCg00080 and AtCg00220 and AtCg00270 and AtCg00300 and AtCg00550 and AtCg00560 and AtCg00570 and AtCg00580 and AtCg00690 and AtCg00700 and ATZin9_1G15510 and ATZin9_1G42340 and ATZin9_1G59980 and ATZin9_1G70640 and ATZin9_2G15290 and ATZin9_2G30920 and ATZin9_3G30300 and ATZin9_3G46220 and ATZin9_4G14790 | -
photosystem II | 2 H2O, water [chloroplast] + 4 H+, proton [chloroplast] + 4 Photon [chloroplast] + 2 Plastoquinone-9 [chloroplast] -> O2, oxygen [chloroplast] + 4 H+, proton [thylakoidLumen] + 2 Plastoquinol-9 [chloroplast] | several | 1.10.3.9 | ATZin9_CG10040 and ATZin9_CG10320 and ATZin9_CG10440 and ATZin9_CG10870 and AtCg00070 and AtCg00080 and AtCg00220 and AtCg00270 and AtCg00300 and AtCg00550 and AtCg00560 and AtCg00570 and AtCg00580 and AtCg00690 and AtCg00700 and ATZin9_1G15510 and ATZin9_1G42340 and ATZin9_1G59980 and ATZin9_1G70640 and ATZin9_2G15290 and ATZin9_2G30920 and ATZin9_3G30300 and ATZin9_3G46220 and ATZin9_4G14790 | -
photosystem II | 2 H2O, water [chloroplast] + 4 H+, proton [chloroplast] + 4 Photon [chloroplast] + 2 Plastoquinone-9 [chloroplast] -> O2, oxygen [chloroplast] + 4 H+, proton [thylakoidLumen] + 2 Plastoquinol-9 [chloroplast] | several | 1.10.3.9 | ATZin9_CG10040 and ATZin9_CG10200 and ATZin9_CG10550 and ATZin9_CG10860 and AtCg00070 and AtCg00080 and AtCg00220 and AtCg00270 and AtCg00300 and AtCg00550 and AtCg00560 and AtCg00570 and AtCg00580 and AtCg00690 and AtCg00700 and ATZin9_1G15510 and ATZin9_1G42340 and ATZin9_1G59980 and ATZin9_1G70640 and ATZin9_2G15290 and ATZin9_2G30920 and ATZin9_3G30300 and ATZin9_3G46220 and ATZin9_4G14790 | -
photosystem II | 2 H2O, water [chloroplast] + 4 H+, proton [chloroplast] + 4 Photon [chloroplast] + 2 Plastoquinone-9 [chloroplast] -> O2, oxygen [chloroplast] + 4 H+, proton [thylakoidLumen] + 2 Plastoquinol-9 [chloroplast] | several | 1.10.3.9 | ATZin9_CG10040 and ATZin9_CG10200 and ATZin9_CG10540 and ATZin9_CG10870 and AtCg00070 and AtCg00080 and AtCg00220 and AtCg00270 and AtCg00300 and AtCg00550 and AtCg00560 and AtCg00570 and AtCg00580 and AtCg00690 and AtCg00700 and ATZin9_1G15510 and ATZin9_1G42340 and ATZin9_1G59980 and ATZin9_1G70640 and ATZin9_2G15290 and ATZin9_2G30920 and ATZin9_3G30300 and ATZin9_3G46220 and ATZin9_4G14790 | -
photosystem II | 2 H2O, water [chloroplast] + 4 H+, proton [chloroplast] + 4 Photon [chloroplast] + 2 Plastoquinone-9 [chloroplast] -> O2, oxygen [chloroplast] + 4 H+, proton [thylakoidLumen] + 2 Plastoquinol-9 [chloroplast] | several | 1.10.3.9 | ATZin9_CG10140 and ATZin9_CG10200 and ATZin9_CG10330 and ATZin9_CG10930 and AtCg00070 and AtCg00080 and AtCg00220 and AtCg00270 and AtCg00300 and AtCg00550 and AtCg00560 and AtCg00570 and AtCg00580 and AtCg00690 and AtCg00700 and ATZin9_1G15510 and ATZin9_1G42340 and ATZin9_1G59980 and ATZin9_1G70640 and ATZin9_2G15290 and ATZin9_2G30920 and ATZin9_3G30300 and ATZin9_3G46220 and ATZin9_4G14790 | -
photosystem II | 2 H2O, water [chloroplast] + 4 H+, proton [chloroplast] + 4 Photon [chloroplast] + 2 Plastoquinone-9 [chloroplast] -> O2, oxygen [chloroplast] + 4 H+, proton [thylakoidLumen] + 2 Plastoquinol-9 [chloroplast] | several | 1.10.3.9 | ATZin9_CG10200 and ATZin9_CG10320 and ATZin9_CG10940 and ATZin9_CG11140 and AtCg00070 and AtCg00080 and AtCg00220 and AtCg00270 and AtCg00300 and AtCg00550 and AtCg00560 and AtCg00570 and AtCg00580 and AtCg00690 and AtCg00700 and ATZin9_1G15510 and ATZin9_1G42340 and ATZin9_1G59980 and ATZin9_1G70640 and ATZin9_2G15290 and ATZin9_2G30920 and ATZin9_3G30300 and ATZin9_4G28790 and ATZin9_5G64690 | -
photosystem II | 2 H2O, water [chloroplast] + 4 H+, proton [chloroplast] + 4 Photon [chloroplast] + 2 Plastoquinone-9 [chloroplast] -> O2, oxygen [chloroplast] + 4 H+, proton [thylakoidLumen] + 2 Plastoquinol-9 [chloroplast] | several | 1.10.3.9 | ATZin9_CG10140 and ATZin9_CG10200 and ATZin9_CG10320 and ATZin9_CG10940 and AtCg00070 and AtCg00080 and AtCg00220 and AtCg00270 and AtCg00300 and AtCg00550 and AtCg00560 and AtCg00570 and AtCg00580 and AtCg00690 and AtCg00700 and ATZin9_1G15510 and ATZin9_1G42340 and ATZin9_1G59980 and ATZin9_1G70640 and ATZin9_2G15290 and ATZin9_2G30920 and ATZin9_3G30300 and ATZin9_3G46220 and ATZin9_4G14790 | -
photosystem II | 2 H2O, water [chloroplast] + 4 H+, proton [chloroplast] + 4 Photon [chloroplast] + 2 Plastoquinone-9 [chloroplast] -> O2, oxygen [chloroplast] + 4 H+, proton [thylakoidLumen] + 2 Plastoquinol-9 [chloroplast] | several | 1.10.3.9 | ATZin9_CG10040 and ATZin9_CG10330 and ATZin9_CG10440 and ATZin9_CG10790 and AtCg00070 and AtCg00080 and AtCg00220 and AtCg00270 and AtCg00300 and AtCg00550 and AtCg00560 and AtCg00570 and AtCg00580 and AtCg00690 and AtCg00700 and ATZin9_1G15510 and ATZin9_1G42340 and ATZin9_1G59980 and ATZin9_1G70640 and ATZin9_2G15290 and ATZin9_2G30920 and ATZin9_3G30300 and ATZin9_3G46220 and ATZin9_4G14790 | -
photosystem II | 2 H2O, water [chloroplast] + 4 H+, proton [chloroplast] + 4 Photon [chloroplast] + 2 Plastoquinone-9 [chloroplast] -> O2, oxygen [chloroplast] + 4 H+, proton [thylakoidLumen] + 2 Plastoquinol-9 [chloroplast] | several | 1.10.3.9 | ATZin9_CG10040 and ATZin9_CG10320 and ATZin9_CG10440 and ATZin9_CG10800 and AtCg00070 and AtCg00080 and AtCg00220 and AtCg00270 and AtCg00300 and AtCg00550 and AtCg00560 and AtCg00570 and AtCg00580 and AtCg00690 and AtCg00700 and ATZin9_1G15510 and ATZin9_1G42340 and ATZin9_1G59980 and ATZin9_1G70640 and ATZin9_2G15290 and ATZin9_2G30920 and ATZin9_3G30300 and ATZin9_3G46220 and ATZin9_4G14790 | -
photosystem II | 2 H2O, water [chloroplast] + 4 H+, proton [chloroplast] + 4 Photon [chloroplast] + 2 Plastoquinone-9 [chloroplast] -> O2, oxygen [chloroplast] + 4 H+, proton [thylakoidLumen] + 2 Plastoquinol-9 [chloroplast] | several | 1.10.3.9 | ATZin9_CG10040 and ATZin9_CG10200 and ATZin9_CG10550 and ATZin9_CG10790 and AtCg00070 and AtCg00080 and AtCg00220 and AtCg00270 and AtCg00300 and AtCg00550 and AtCg00560 and AtCg00570 and AtCg00580 and AtCg00690 and AtCg00700 and ATZin9_1G15510 and ATZin9_1G42340 and ATZin9_1G59980 and ATZin9_1G70640 and ATZin9_2G15290 and ATZin9_2G30920 and ATZin9_3G30300 and ATZin9_3G46220 and ATZin9_4G14790 | -
photosystem II | 2 H2O, water [chloroplast] + 4 H+, proton [chloroplast] + 4 Photon [chloroplast] + 2 Plastoquinone-9 [chloroplast] -> O2, oxygen [chloroplast] + 4 H+, proton [thylakoidLumen] + 2 Plastoquinol-9 [chloroplast] | several | 1.10.3.9 | ATZin9_CG10040 and ATZin9_CG10200 and ATZin9_CG10540 and ATZin9_CG10800 and AtCg00070 and AtCg00080 and AtCg00220 and AtCg00270 and AtCg00300 and AtCg00550 and AtCg00560 and AtCg00570 and AtCg00580 and AtCg00690 and AtCg00700 and ATZin9_1G15510 and ATZin9_1G42340 and ATZin9_1G59980 and ATZin9_1G70640 and ATZin9_2G15290 and ATZin9_2G30920 and ATZin9_3G30300 and ATZin9_3G46220 and ATZin9_4G14790 | -
photosystem II | 2 H2O, water [chloroplast] + 4 H+, proton [chloroplast] + 4 Photon [chloroplast] + 2 Plastoquinone-9 [chloroplast] -> O2, oxygen [chloroplast] + 4 H+, proton [thylakoidLumen] + 2 Plastoquinol-9 [chloroplast] | several | 1.10.3.9 | ATZin9_CG10040 and ATZin9_CG10440 and ATZin9_CG10540 and ATZin9_CG10550 and AtCg00070 and AtCg00080 and AtCg00220 and AtCg00270 and AtCg00300 and AtCg00550 and AtCg00560 and AtCg00570 and AtCg00580 and AtCg00690 and AtCg00700 and ATZin9_1G15510 and ATZin9_1G42340 and ATZin9_1G59980 and ATZin9_1G70640 and ATZin9_2G15290 and ATZin9_2G30920 and ATZin9_3G30300 and ATZin9_3G46220 and ATZin9_4G14790 | -
photosystem II | 2 H2O, water [chloroplast] + 4 H+, proton [chloroplast] + 4 Photon [chloroplast] + 2 Plastoquinone-9 [chloroplast] -> O2, oxygen [chloroplast] + 4 H+, proton [thylakoidLumen] + 2 Plastoquinol-9 [chloroplast] | several | 1.10.3.9 | ATZin9_CG10140 and ATZin9_CG10200 and ATZin9_CG10330 and ATZin9_CG10860 and AtCg00070 and AtCg00080 and AtCg00220 and AtCg00270 and AtCg00300 and AtCg00550 and AtCg00560 and AtCg00570 and AtCg00580 and AtCg00690 and AtCg00700 and ATZin9_1G15510 and ATZin9_1G42340 and ATZin9_1G59980 and ATZin9_1G70640 and ATZin9_2G15290 and ATZin9_2G30920 and ATZin9_3G30300 and ATZin9_3G46220 and ATZin9_4G14790 | -
photosystem II | 2 H2O, water [chloroplast] + 4 H+, proton [chloroplast] + 4 Photon [chloroplast] + 2 Plastoquinone-9 [chloroplast] -> O2, oxygen [chloroplast] + 4 H+, proton [thylakoidLumen] + 2 Plastoquinol-9 [chloroplast] | several | 1.10.3.9 | ATZin9_CG10140 and ATZin9_CG10200 and ATZin9_CG10320 and ATZin9_CG10870 and AtCg00070 and AtCg00080 and AtCg00220 and AtCg00270 and AtCg00300 and AtCg00550 and AtCg00560 and AtCg00570 and AtCg00580 and AtCg00690 and AtCg00700 and ATZin9_1G15510 and ATZin9_1G42340 and ATZin9_1G59980 and ATZin9_1G70640 and ATZin9_2G15290 and ATZin9_2G30920 and ATZin9_3G30300 and ATZin9_3G46220 and ATZin9_4G14790 | -
photosystem II | 2 H2O, water [chloroplast] + 4 H+, proton [chloroplast] + 4 Photon [chloroplast] + 2 Plastoquinone-9 [chloroplast] -> O2, oxygen [chloroplast] + 4 H+, proton [thylakoidLumen] + 2 Plastoquinol-9 [chloroplast] | several | 1.10.3.9 | ATZin9_CG10040 and ATZin9_CG10200 and ATZin9_CG10330 and ATZin9_CG10930 and AtCg00070 and AtCg00080 and AtCg00220 and AtCg00270 and AtCg00300 and AtCg00550 and AtCg00560 and AtCg00570 and AtCg00580 and AtCg00690 and AtCg00700 and ATZin9_1G15510 and ATZin9_1G42340 and ATZin9_1G59980 and ATZin9_1G70640 and ATZin9_2G15290 and ATZin9_2G30920 and ATZin9_3G30300 and ATZin9_3G46220 and ATZin9_4G14790 | -
photosystem II | 2 H2O, water [chloroplast] + 4 H+, proton [chloroplast] + 4 Photon [chloroplast] + 2 Plastoquinone-9 [chloroplast] -> O2, oxygen [chloroplast] + 4 H+, proton [thylakoidLumen] + 2 Plastoquinol-9 [chloroplast] | several | 1.10.3.9 | ATZin9_CG10040 and ATZin9_CG10200 and ATZin9_CG10320 and ATZin9_CG10940 and AtCg00070 and AtCg00080 and AtCg00220 and AtCg00270 and AtCg00300 and AtCg00550 and AtCg00560 and AtCg00570 and AtCg00580 and AtCg00690 and AtCg00700 and ATZin9_1G15510 and ATZin9_1G42340 and ATZin9_1G59980 and ATZin9_1G70640 and ATZin9_2G15290 and ATZin9_2G30920 and ATZin9_3G30300 and ATZin9_3G46220 and ATZin9_4G14790 | -
photosystem II | 2 H2O, water [chloroplast] + 4 H+, proton [chloroplast] + 4 Photon [chloroplast] + 2 Plastoquinone-9 [chloroplast] -> O2, oxygen [chloroplast] + 4 H+, proton [thylakoidLumen] + 2 Plastoquinol-9 [chloroplast] | several | 1.10.3.9 | ATZin9_CG10200 and ATZin9_CG10330 and ATZin9_CG10860 and ATZin9_CG11200 and AtCg00070 and AtCg00080 and AtCg00220 and AtCg00270 and AtCg00300 and AtCg00550 and AtCg00560 and AtCg00570 and AtCg00580 and AtCg00690 and AtCg00700 and ATZin9_1G15510 and ATZin9_1G42340 and ATZin9_1G59980 and ATZin9_1G70640 and ATZin9_2G15290 and ATZin9_2G30920 and ATZin9_3G30300 and ATZin9_4G28790 and ATZin9_5G64690 | -

Subsystem: Lightreactions